Skeletal Muscle ['T1(81446)'] (ACabbia/tissueModels-distance): Lysine metabolism
Organism: an organism or community that the file does not name
6 reactions and 6 genes.
The model file names no subsystems; reactions are grouped by the subsystem or pathway that their identifiers have in BiGG, VMH, KEGG or MetaCyc, so a group may be only a fragment of its pathway.

1. 2-Oxoadipate:lipoamde 2-oxidoreductase(decarboxylating and acceptor-succinylating) (mitochondria) (2OXOADOXm), EC 1.2.1.52, 1.2.4.2, 1.8.1.4
   2-oxoadipate(2-) + coenzyme A(4-) + NAD(1-) -> CO2 + glutaryl-CoA(5-) + NADH(2-)  (mitochondrion)
   Genes: HGNC:21350 and HGNC:2898 and HGNC:2911 and HGNC:8124

2. N6-(L-1,3-Dicarboxypropyl)-L-lysine:NAD+ oxidoreductase; N6-(L-1,3-Dicarboxypropyl)-L-lysine:NAD+ oxidoreductase (L-glutamate-forming) Lysine degradation EC:1.5.1.9 (r0525)
   H2O + NAD(1-) + L-saccharopinate(1-) <-> L-allysine + L-glutamate(1-) + H+ + NADH(2-)  (mitochondrion)
   Genes: HGNC:17366

3. L-aminoadipate-semialdehyde dehydrogenase (NADH), mitochondrial (AASAD3m), EC 1.2.1.31
   L-allysine + H2O + NAD(1-) -> L-2-aminoadipate(1-) + 2 H+ + NADH(2-)  (mitochondrion)

4. L-2-Aminoadipate:2-oxoglutarate aminotransferase Lysine biosynthesis / Lysine degradation EC:2.6.1.39 (r0450)
   L-2-aminoadipate(1-) + 2-oxoglutarate(2-) <-> 2-oxoadipate(2-) + L-glutamate(1-)  (mitochondrion)
   Genes: HGNC:17929

5. saccharopine dehydrogenase (NADP, L-lysine forming), mitochondrial (SACCD3m), EC 1.5.1.8
   2-oxoglutarate(2-) + H+ + L-lysinium(1+) + NADPH(4-) -> H2O + NADP(3-) + L-saccharopinate(1-)  (mitochondrion)
   Genes: HGNC:17366

6. saccharopine dehydrogenase (NAD, L-glutamate forming), mitochondrial (SACCD4m), EC 1.5.1.10, 1.5.1.9
   H2O + NADP(3-) + L-saccharopinate(1-) -> L-allysine + L-glutamate(1-) + H+ + NADPH(4-)  (mitochondrion)
   Genes: HGNC:17366